Nitrogen metabolism in an organism or community that the file does not name
Subsystem of Arthrobacter_CORRECTED (javiersolerasanchez/TFG_MicrobialCommunity), a genome-scale metabolic model of an organism or community that the file does not name. It holds 7 reactions and 9 genes.
The model file names no subsystems; reactions are grouped by the subsystem or pathway that their identifiers have in BiGG, VMH, KEGG or MetaCyc, so a group may be only a fragment of its pathway.

1. carbamate hydro-lyase, EC 3.5.1.110, 4.2.1.104
   2 H+ + Carbamate -> CO2 + NH3  (cytosol_0)

2. Reaction Added from: gene association: original name:ATP:carbamate phosphotransferase added from:Arthrobacter_aurescens_TC1_SEED_model, EC 2.7.2.2
   ATP + H+ + Carbamate -> ADP + Carbamoylphosphate  (cytosol_0)

3. Carbonic acid hydro-lyase, EC 4.2.1.1
   H+ + H2CO3 <-> H2O + CO2  (cytosol_0)
   Genes: kb|g.684.peg.2498 or kb|g.684.peg.683

4. Reaction Added from: gene association: original name:ethylnitronate:oxygen 2-oxidoreductase (nitrite-forming) added from:Arthrobacter_aurescens_TC1_SEED_model, EC 1.13.12.16
   O2 [cytosol_0] + FMNH2 [cytosol_0] + Ethylnitronate [cytosol] -> H2O [cytosol_0] + FMN [cytosol_0] + Acetaldehyde [cytosol_0] + Nitrite [cytosol_0]

5. ammonium-hydroxide:NADP+ oxidoreductase, EC 1.7.99.4
   3 NADH + 5 H+ + Nitrite -> 2 H2O + 3 NAD + NH3  (cytosol_0)
   Genes: (kb|g.684.peg.2456 or kb|g.684.peg.135) and (kb|g.684.peg.895 or kb|g.684.peg.2150) and (kb|g.684.peg.97 or kb|g.684.peg.2072 or kb|g.684.peg.2)

6. ammonium-hydroxide:NAD(P)+ oxidoreductase, EC 1.7.1.4
   3 NADPH + 5 H+ + Nitrite -> 2 H2O + 3 NADP + NH3  (cytosol_0)
   Genes: kb|g.684.peg.895 or kb|g.684.peg.2150

7. Reaction Added from: gene association: original name:Nitrile aminohydrolase added from:Arthrobacter_aurescens_TC1_SEED_model, EC 3.5.5.1, 3.5.5.2, 3.5.5.5
   2 H2O [cytosol_0] + R-CN [cytosol] <-> NH3 [cytosol_0] + Carboxylic acid [cytosol]

Genes: kb|g.684.peg.2498, kb|g.684.peg.683, kb|g.684.peg.2456, kb|g.684.peg.135, kb|g.684.peg.895, kb|g.684.peg.2150, kb|g.684.peg.97, kb|g.684.peg.2072, kb|g.684.peg.2